AGORA2 Yersinia pseudotuberculosis YPIII: Valine, leucine, and isoleucine metabolism
Organism: Yersinia pseudotuberculosis YPIII
29 reactions and 29 genes.

reaction | equation | compartment | EC | gene rule | PMID
DHAD1: dihydroxy-acid dehydratase (2,3-dihydroxy-3-methylbutanoate) | (R)-2,3-Dihydroxy-3-methylbutanoate => 3-methyl-2-oxobutanoate + H2O | cytosol | 4.2.1.9 | 502800.6.4385.peg | -
3MOBS: 3-methyl-2-oxobutanoate synthase | 3-Carboxy-3-hydroxy-4-methylpentanoate + CoA + H+ <=> 3-methyl-2-oxobutanoate + Acetyl-CoA + H2O | cytosol | 2.3.3.13, 4.1.3.12 | 502800.6.3823.peg | -
VALTA: Valine Transaminase | 2-Oxoglutarate + L-valine <=> 3-methyl-2-oxobutanoate + L-glutamate | cytosol | 2.6.1.42, 2.6.1.6 | 502800.6.4386_18.peg | -
VPAMTr: Valine-pyruvate aminotransferase, reversible | Pyruvate + L-valine <=> 3-methyl-2-oxobutanoate + L-alanine | cytosol | 2.6.1.66 | 502800.6.16.peg | -
ILETA: Isoleucine Transaminase | 2-Oxoglutarate + L-isoleucine <=> 3-methyl-2-oxopentanoate + L-glutamate | cytosol | 2.6.1.42 | 502800.6.4386_18.peg | -
OIVD3: 2-oxoisovalerate dehydrogenase (acylating; 3-methyl-2-oxopentanoate) | 3-methyl-2-oxopentanoate + CoA + NAD+ => 2-methylbutanoyl-CoA(4-) + CO2 + NADH | cytosol | 1.2.1.25 | - | -
ACOAD20: (S)-2-methylbutanoyl-CoA:oxygen 2,3-oxidoreductase | 2 2-methylbutanoyl-CoA(4-) + O2 => 2 2-methylcrotonoyl-CoA(4-) + 2 H2O | cytosol | 1.3.8.1 | g.1842.peg.2224 | -
LEUTA: Leucine Transaminase | 2-Oxoglutarate + L-leucine <=> 4-methyl-2-oxopentanoate + L-glutamate | cytosol | 2.6.1.42, 2.6.1.6, 2.6.1.67 | 502800.6.4386_18.peg | -
OIVD1r: 2-oxoisovalerate dehydrogenase (acylating; 4-methyl-2-oxopentaoate) | 4-methyl-2-oxopentanoate + CoA + NAD+ <=> CO2 + Isovaleryl-CoA + NADH | cytosol | 1.2.1.25 | - | -
HIBD: 3 hydroxyisobutyrate dehydrogenase | 3-hydroxy-2-methylpropanoate + NAD+ => 2-methyl-3-oxopropanoate + H+ + NADH | cytosol | 1.1.1.31 | g.1842.peg.3367 or (g.1842.peg.3038 or g.1842.peg.931) or g.1842.peg.3367 | -
MMSAD1: methylmalonate-semialdehyde dehydrogenase | 2-methyl-3-oxopropanoate + CoA + NAD+ => CO2 + NADH + Propanoyl-CoA | cytosol | 1.2.1.27 | g.1842.peg.2815 | -
IPMD2: (2R,3S)-3-methylmalate:NAD+ oxidoreductase | D-erythro-3-Methylmalate + NAD+ => 2-Oxobutanoate + CO2 + NADH | cytosol | - | 502800.6.3824.peg | -
ACHBPL: (S)-2-Aceto-2-hydroxybutanoate pyruvate-lyase (carboxylating) | 2-Oxobutanoate + Hydroxy ethyl Thiamin diphosphate <=> (S)-2-Aceto-2-hydroxybutanoate + Thiamine diphosphate | cytosol | 2.2.1.6 | 502800.6.2104_7.peg or 502800.6.2105_6.peg or 502800.6.3819_7.peg or 502800.6.3820_6.peg or 502800.6.4387_7.peg or 502800.6.4388_6.peg | -
2AHBUTI: (S)-2-Aceto-2-hydroxybutanoate isomerase | (S)-2-Aceto-2-hydroxybutanoate <=> (R)-3-Hydroxy-3-methyl-2-oxopentanoate | cytosol | 1.1.1.86, 5.4.99.3 | g.1842.peg.3914 or g.1842.peg.3914 | -
23DHMPO: (R)-2,3-Dihydroxy-3-methylpentanoate:NADP+ oxidoreductase | (R)-2,3-Dihydroxy-3-methylpentanoate + NADP+ <=> (R)-3-Hydroxy-3-methyl-2-oxopentanoate + H+ + NADPH | cytosol | 1.1.1.86 | g.1842.peg.3914 or g.1842.peg.3914 | -
KARA2: ketol-acid reductoisomerase (2-Acetolactate) | (S)-2-Aceto-2-hydroxybutanoate + H+ + NADPH <=> (R)-2,3-Dihydroxy-3-methylpentanoate + NADP+ | cytosol | 1.1.1.86 | 502800.6.4379.peg | -
DHAD2: Dihydroxy-acid dehydratase (2,3-dihydroxy-3-methylpentanoate) | (R)-2,3-Dihydroxy-3-methylpentanoate => 3-methyl-2-oxopentanoate + H2O | cytosol | 4.2.1.9 | 502800.6.4385.peg | -
ACLS_a: pyruvatethiamin diphosphate acetaldehydetransferase | H+ + Pyruvate + Thiamine diphosphate => CO2 + Hydroxy ethyl Thiamin diphosphate | cytosol | 2.2.1.6 | 502800.3.peg.1924 or 502800.3.peg.1925 or 502800.3.peg.3483 or 502800.3.peg.3484 or 502800.3.peg.4008 or 502800.3.peg.4009 | -
ACLS_b: 2-Acetolactate pyruvate-lyase (carboxylating) | (S)-2-Acetolactate + Thiamine diphosphate <=> Hydroxy ethyl Thiamin diphosphate + Pyruvate | cytosol | 2.2.1.6 | 502800.6.2104_7.peg or 502800.6.2105_6.peg or 502800.6.3819_7.peg or 502800.6.3820_6.peg or 502800.6.4387_7.peg or 502800.6.4388_6.peg | -
LPAMS: Lipoamide synthase | S-Acetyldihydrolipoamide + Thiamine diphosphate => Hydroxy ethyl Thiamin diphosphate + lipoamide | cytosol | 1.2.4.1 | g.1842.peg.3638 | -
IPMDr: 3-isopropylmalate dehydrogenase (EC 1.1.1.85) | 3-Carboxy-2-hydroxy-4-methylpentanoate + NAD+ <=> 3-Carboxy-4-methyl-2-oxopentanoate + H+ + NADH | cytosol | 1.1.1.85 | 502800.6.3824.peg | -
OMCDC: 2-Oxo-4-methyl-3-carboxypentanoate decarboxylation | 3-Carboxy-4-methyl-2-oxopentanoate + H+ => 4-methyl-2-oxopentanoate + CO2 | cytosol | 1.1.1.85 | - | -
IPPMIa: 3-isopropylmalate dehydratase | 3-Carboxy-2-hydroxy-4-methylpentanoate <=> 2-Isopropylmaleate + H2O | cytosol | 4.2.1.33 | 502800.6.3825_15.peg or 502800.6.3826_16.peg | -
IPPMIb: 2-isopropylmalate hydratase | 2-Isopropylmaleate + H2O <=> 3-Carboxy-3-hydroxy-4-methylpentanoate | cytosol | 4.2.1.33 | 502800.6.3825_15.peg or 502800.6.3826_16.peg | -
KARA1: ketol-acid reductoisomerase (2,3-dihydroxy-3-methylbutanoate) | (R)-2,3-Dihydroxy-3-methylbutanoate + NADP+ <=> (S)-2-Acetolactate + H+ + NADPH | cytosol | 1.1.1.86 | 502800.6.4379.peg | -
ALACI: (S)-2-Acetolactate isomerase | (S)-2-Acetolactate <=> 2-Oxo-3-hydroxyisovalerate | cytosol | 5.4.99.3, 1.1.1.86 | 502800.6.4379.peg | -
KARA3: ketol-acid reductoisomerase (2,3-dihydroxy-3-methylbutanoate) | (R)-2,3-Dihydroxy-3-methylbutanoate + NADP+ <=> 2-Oxo-3-hydroxyisovalerate + H+ + NADPH | cytosol | 1.1.1.86 | 502800.6.4379.peg | -
MACCOAT: 2-Methylacetyl-CoA thiolase | 2-methylacetoacetyl-CoA(4-) + CoA => Acetyl-CoA + Propanoyl-CoA | cytosol | 2.3.1.16 | g.1842.peg.941 or g.1842.peg.3185 | -
MMSAD3: methylmalonate-semialdehyde dehydrogenase (malonic semialdehyde) | CoA + 3-oxopropanoate + NAD+ => Acetyl-CoA + CO2 + NADH | cytosol | 1.2.1.27 | g.1842.peg.2815 | -